DF (cumbof/muODE): ammonia assimilation cycle II
Organism: an organism or community that the file does not name
5 reactions and 6 genes.

1. glutamine synthetase, putative (rxn31278_c0), EC 6.3.1.2
   NH3 + ATP + Undecaprenyl-diphospho-N-acetylmuramoyl-(N-acetylglucosamine)-L-alanyl-D-glutamyl-L-lysyl-D-alanyl-D-alanine => Phosphate + H+ + ADP + Undecaprenyl-diphospho-N-acetylmuramoyl-(N-acetylglucosamine)-L-alanyl-D-glutaminyl-L-lysyl-D-alanyl-D-alanine  (cytosol)
   Genes: CP102279_1_156 or CP102279_1_771

2. glutamine synthetase, putative (rxn31279_c0), EC 6.3.1.2
   NH3 + ATP + Undecaprenyl-diphospho-N-acetylmuramoyl--N-acetylglucosamine-L-ala-D-glu-meso-2-6-diaminopimeloyl-D-ala-D-ala => Phosphate + H+ + ADP + Undecaprenyl-diphospho-N-acetylmuramoyl-(N-acetylglucosamine)-L-alanyl-D-glutaminyl-meso-2,6-diaminopimeloyl-D-alanyl-D-alanine  (cytosol)
   Genes: CP102279_1_156 or CP102279_1_771

3. L-Glutamate:NADP+ oxidoreductase (deaminating) (rxn00184_c0), EC 1.4.1.3, 1.4.1.4
   H2O + NADP + L-Glutamate <=> H+ + NH3 + NADPH + 2-Oxoglutarate  (cytosol)
   Genes: (CP102279_1_1004 and (CP102279_1_1005 or CP102279_1_1512)) or CP102279_1_1260

4. L-Glutamate:ferredoxin oxidoreductase (transaminating) (rxn05760_c0), EC 1.4.7.1
   2 H+ + 2-Oxoglutarate + L-Glutamine + 2 Reducedferredoxin => 2 L-Glutamate + 2 Oxidizedferredoxin  (cytosol)
   Genes: CP102279_1_1004

5. L-Glutamate:ammonia ligase (ADP-forming) (rxn00187_c0), EC 6.3.1.2
   NH3 + ATP + L-Glutamate => Phosphate + H+ + ADP + L-Glutamine  (cytosol)
   Genes: CP102279_1_156 or CP102279_1_771